SRR9206371.asm1 (Gibbons-Lab/2021_microbiome_course_data): Murein Recycling
Organism: an organism or community that the file does not name
23 reactions and 10 genes.
The model file names no subsystems; reactions are grouped by the subsystem or pathway that their identifiers have in BiGG, VMH, KEGG or MetaCyc, so a group may be only a fragment of its pathway.

- L-alanine-L-glutamate + H2O => L-Alanine + L-Glutamate in the cytosol. L-alanyl-gamma-L-glutamate peptidase (EC 3.4.13.18), encoded by k141_59_13. Rhea 29335, 29336; MetaNetX MNXR101011.
- H2O + Two disacharide linked murein units, tripeptide crosslinked tetrapeptide (A2pm->D-ala) (middle of chain) => Two linked disacharide tetrapeptide and tripeptide murein units (uncrosslinked, middle of chain) in the periplasm. Murein D,D-endopeptidase (murein3px4p) (periplasm), encoded by k141_29_63. MetaNetX MNXR101435.
- Two linked disacharide tetrapeptide and tripeptide murein units (uncrosslinked, middle of chain) => N-Acetyl-D-glucosamine(anhydrous)N-Acetylmuramyl-tripeptide + N-Acetyl-D-glucosamine(anhydrous)N-Acetylmuramyl-tetrapeptide in the periplasm. Murein lytic transglycosylase (murein4p3p) (periplasm), encoded by k141_69_177. MetaNetX MNXR143246.
- N-Acetyl-D-glucosamine(anhydrous)N-Acetylmuramyl-tripeptide + H2O => L-alanine-D-glutamate-meso-2,6-diaminoheptanedioate + N-Acetyl-D-glucosamine(anhydrous)N-Acetylmuramic acid in the periplasm. N-Acetyl-D-glucosamine(anhydrous)N-Acetylmuramyl-tripeptide amidase (periplasm), encoded by k141_37_37. MetaNetX MNXR95543.
- L-alanine-D-glutamate-meso-2,6-diaminoheptanedioate [periplasm] + ATP [cytosol] + H2O [cytosol] => L-alanine-D-glutamate-meso-2,6-diaminoheptanedioate [cytosol] + ADP [cytosol] + H+ [cytosol] + Phosphate [cytosol]. Tripeptide (LalaDgluMdap) transport via ABC system (periplasm), no gene assigned. MetaNetX MNXR94970.
- L-alanine-D-glutamate-meso-2,6-diaminoheptanedioate + ATP + UDP-N-acetylmuramate => ADP + H+ + Phosphate + UDP-N-acetylmuramoyl-L-alanyl-D-gamma-glutamyl-meso-2,6-diaminopimelate in the cytosol. UDP-N-acetylmuramate:L-alanyl-gamma-D-glutamyl-meso-diaminopimelate ligase, encoded by k141_4_187. MetaNetX MNXR143440.
- N-Acetyl-D-glucosamine(anhydrous)N-Acetylmuramyl-tetrapeptide + H2O => L-alanine-D-glutamate-meso-2,6-diaminoheptanedioate-D-alanine + N-Acetyl-D-glucosamine(anhydrous)N-Acetylmuramic acid in the periplasm. N-Acetyl-D-glucosamine(anhydrous)N-Acetylmuramyl-tetrapeptide amidase (periplasm), encoded by k141_37_37. MetaNetX MNXR95546.
- L-alanine-D-glutamate-meso-2,6-diaminoheptanedioate-D-alanine [periplasm] + ATP [cytosol] + H2O [cytosol] => L-alanine-D-glutamate-meso-2,6-diaminoheptanedioate-D-alanine [cytosol] + ADP [cytosol] + H+ [cytosol] + Phosphate [cytosol]. Tetrapeptide (LalaDgluMdapDala) transport via ABC system (periplasm), no gene assigned. MetaNetX MNXR95050.
- L-alanine-D-glutamate-meso-2,6-diaminoheptanedioate-D-alanine + H2O => L-alanine-D-glutamate-meso-2,6-diaminoheptanedioate + D-Alanine in the cytosol. Tetrapeptide L,D-carboxypeptidase, encoded by k141_30_112. MetaNetX MNXR95049.
- L-alanine-D-glutamate-meso-2,6-diaminoheptanedioate-D-alanine + ATP + UDP-N-acetylmuramate => ADP + H+ + Phosphate + UDP-N-acetylmuramoyl-L-alanyl-D-gamma-glutamyl-meso-2,6-diaminopimelate-D-alanine in the cytosol. UDP-N-acetylmuramate:L-alanyl-gamma-D-glutamyl-meso-diaminopimelate-D-alanine ligase, encoded by k141_4_187. MetaNetX MNXR143441.
- H2O + UDP-N-acetylmuramoyl-L-alanyl-D-gamma-glutamyl-meso-2,6-diaminopimelate-D-alanine => D-Alanine + UDP-N-acetylmuramoyl-L-alanyl-D-gamma-glutamyl-meso-2,6-diaminopimelate in the cytosol. UDP-N-acetylmuramoyl-L-alanyl-D-gamma-glutamyl-meso-2,6-diaminopimelate-D-alanine L,D-carboxypeptidase, encoded by k141_30_112. MetaNetX MNXR105116.
- N-Acetyl-D-glucosamine(anhydrous)N-Acetylmuramyl-tetrapeptide [periplasm] + H+ [periplasm] => N-Acetyl-D-glucosamine(anhydrous)N-Acetylmuramyl-tetrapeptide [cytosol] + H+ [cytosol]. GlcNAc-anhMurNAc tetrapeptide transport in via proton symport (periplasm), no gene assigned. MetaNetX MNXR95549.
- N-Acetyl-D-glucosamine(anhydrous)N-Acetylmuramyl-tetrapeptide + H2O => D-Alanine + N-Acetyl-D-glucosamine(anhydrous)N-Acetylmuramyl-tripeptide in the cytosol. N-Acetyl-D-glucosamine(anhydrous)N-Acetylmuramyl-tetrapeptide L,D-carboxypeptidase, encoded by k141_30_112. MetaNetX MNXR95547.
- N-Acetyl-D-glucosamine(anhydrous)N-Acetylmuramyl-tripeptide + H2O => N-Acetyl-D-glucosamine + 1,6-anhydrous-N-Acetylmuramyl-tripeptide in the cytosol. N-Acetyl-D-glucosamine(anhydrous)N-Acetylmuramyl-tripeptide beta -1,4-N-acetylglucosaminidase, encoded by k141_11_27. MetaNetX MNXR95544.
- N-Acetyl-D-glucosamine + ATP => N-Acetyl-D-glucosamine 6-phosphate + ADP + H+ in the cytosol. N-acetylglucosamine kinase (EC 2.7.1.59), no gene assigned. Rhea 17417, 17418; KEGG R01201; MetaNetX MNXR95249.
- 1,6-anhydrous-N-Acetylmuramyl-tripeptide + H2O => L-alanine-D-glutamate-meso-2,6-diaminoheptanedioate + 1,6-anhydrous-N-Acetylmuramate in the cytosol. Anhydrous-N-Acetylmuramyl-tripeptide amidase, no gene assigned. MetaNetX MNXR95792.
- 1,6-anhydrous-N-Acetylmuramate + ATP + H2O => N-acetylmuramate 6-phosphate + ADP + H+ in the cytosol. 1,6-anhydrous-N-Acetylmuramate kinase, no gene assigned. MetaNetX MNXR95840.
- H2O + Three disacharide linked murein units (tetrapeptide crosslinked tetrapeptide (A2pm->D-ala) & tetrapeptide corsslinked tetrapeptide (A2pm->D-ala)) (middle of chain) => Three disacharide linked murein units (tetrapeptide crosslinked tetrapeptide (A2pm->D-ala), one uncrosslinked tetrapaptide) (middle of chain) in the periplasm. Murein D,D-endopeptidase (murein4px4px4p) (periplasm), encoded by k141_29_63. MetaNetX MNXR143211.
- Three disacharide linked murein units (tetrapeptide crosslinked tetrapeptide (A2pm->D-ala), one uncrosslinked tetrapaptide) (middle of chain) => N-Acetyl-D-glucosamine(anhydrous)N-Acetylmuramyl-tetrapeptide + Two disacharide linked murein units, tetrapeptide corsslinked tetrapeptide (A2pm->D-ala) (middle of chain) in the periplasm. Murein lytic transglycosylase (murein4px4p4p) (periplasm), encoded by k141_69_177. MetaNetX MNXR143248.
- H2O + Two disacharide linked murein units, tetrapeptide corsslinked tetrapeptide (A2pm->D-ala) (middle of chain) => Two linked disacharide tetrapeptide murein units (uncrosslinked, middle of chain) in the periplasm. Murein D,D-endopeptidase (murein4px4p) (periplasm), encoded by k141_29_63. MetaNetX MNXR143210.
- Two linked disacharide tetrapeptide murein units (uncrosslinked, middle of chain) => 2 N-Acetyl-D-glucosamine(anhydrous)N-Acetylmuramyl-tetrapeptide in the periplasm. Murein lytic transglycosylase (murein4p4p) (periplasm), encoded by k141_69_177. MetaNetX MNXR143245.
- H2O + Two disacharide linked murein units, tripeptide crosslinked tripeptide (A2pm->A2pm) (middle of chain) => Two linked disacharide tripeptide murein units (uncrosslinked, middle of chain) in the periplasm. Murein L,D-endopeptidase (murein3px3p) (periplasm), encoded by k141_48_165 or k141_4_374 or k141_71_10. MetaNetX MNXR143242.
- Two linked disacharide tripeptide murein units (uncrosslinked, middle of chain) => 2 N-Acetyl-D-glucosamine(anhydrous)N-Acetylmuramyl-tripeptide in the periplasm. Murein lytic transglycosylase (murein3p3p) (periplasm), encoded by k141_69_177. MetaNetX MNXR143247.

Genes: k141_30_112, k141_37_37, k141_11_27, k141_59_13, k141_29_63, k141_48_165, k141_4_374, k141_71_10, k141_69_177, k141_4_187